Coenzyme M Biosynthesis in an organism or community that the file does not name
Subsystem of 2015_08_06_model (marichards/methanococcus), a genome-scale metabolic model of an organism or community that the file does not name. It holds 5 reactions and 5 genes.

reaction | equation | compartment | EC | gene rule | PMID
rxn07307_c0: (2R)-O-phospho-3-sulfolactate sulfo-lyase | Sulfite + Phosphoenolpyruvate → 2R-Phosphosulfolactate | cytosol | 4.4.1.19 | mmp0273 | -
rxn04036_c0: (R)-2-phospho-3-sulfolactate phosphohydrolase | H2O + 2R-Phosphosulfolactate → H + Phosphate + (2R)-3-sulfolactate | cytosol | 3.1.3.71 | mmp0161 | -
rxn04934_c0: (R)-2-hydroxyacid:NAD+ oxidoreductase | NAD + (2R)-3-sulfolactate ⇌ H + NADH + 3-sulfopyruvate | cytosol | 1.1.1.272 | mmp1133 | -
rxn04026_c0: sulfopyruvate carboxy-lyase | H + 3-sulfopyruvate → CO2 + sulfoacetaldehyde | cytosol | 4.1.1.79 | mmp0411 and mmp1689 | -
COMs: Coenzyme M synthesis | H2S + H2 + sulfoacetaldehyde → H2O + CoM | cytosol | - | - | -